KG10 (YunliEricHsieh/IMIC): Inorganic Ion Transport and Metabolism
Organism: an organism or community that the file does not name
9 reactions and 27 genes.
The model file names no subsystems; reactions are grouped by the subsystem or pathway that their identifiers have in BiGG, VMH, KEGG or MetaCyc, so a group may be only a fragment of its pathway.

1. phosphate-transporting ATPase, EC 3.6.3.27, 7.3.2.1
   H2O [cytosol] + ATP [cytosol] + Phosphate [extracellular space] -> ADP [cytosol] + 2 Phosphate [cytosol] + H+ [cytosol]
   Genes: gene-HLX51_09760 or gene-HLX51_09755 or gene-HLX51_09745 or (gene-HLX51_03445 and gene-HLX51_02410 and gene-HLX51_03525 and gene-HLX51_07005 and gene-HLX51_01060 and gene-HLX51_06810 and gene-HLX51_06870 and gene-HLX51_05590 and gene-HLX51_03720 and gene-HLX51_03245 and gene-HLX51_11540) or gene-HLX51_09750
   MetaNetX MNXR102870

2. Copper-transporting ATPase, EC 3.6.3.-, 3.6.3.4
   H2O [cytosol] + ATP [cytosol] + Cu2+ [cytosol] -> ADP [cytosol] + Phosphate [cytosol] + Cu2+ [extracellular space] + H+ [cytosol]
   Genes: gene-HLX51_05100 and gene-HLX51_12740 and gene-HLX51_04820 and gene-HLX51_13330 and gene-HLX51_08935
   MetaNetX MNXR96950

3. Cadmium-translocating P-type ATPase, EC 3.6.3.3, 3.6.3.46
   H2O [cytosol] + ATP [cytosol] + Cd2+ [cytosol] -> ADP [cytosol] + Phosphate [cytosol] + H+ [cytosol] + Cd2+ [extracellular space]
   Genes: gene-HLX51_05100 and gene-HLX51_12740 and gene-HLX51_04820 and gene-HLX51_13330 and gene-HLX51_08935
   MetaNetX MNXR96495

4. calcium transport in/out via proton antiporter, EC 2.A.19.-.-
   Ca2+ [cytosol] + H+ [extracellular space] <-> Ca2+ [extracellular space] + H+ [cytosol]
   Genes: gene-HLX51_12380
   MetaNetX MNXR96437

5. nickel transport via ABC system, EC 3.6.3.24
   H2O [cytosol] + ATP [cytosol] + Ni2+ [extracellular space] -> ADP [cytosol] + Phosphate [cytosol] + H+ [cytosol] + Ni2+ [cytosol]
   Genes: (gene-HLX51_08575 and gene-HLX51_05805) or (gene-HLX51_05800 and gene-HLX51_08580)
   Rhea 15558; MetaNetX MNXR101959

6. zinc transport via ABC system, EC 3.A.1.15.-, 7.2.2.s
   H2O [cytosol] + ATP [cytosol] + Zn2+ [extracellular space] -> ADP [cytosol] + Phosphate [cytosol] + Zn2+ [cytosol] + H+ [cytosol]
   Genes: gene-HLX51_05580 or gene-HLX51_05585
   Rhea 29796; MetaNetX MNXR105281

7. Mg2+-importing ATPase, EC 3.6.3.2
   H2O [cytosol] + ATP [cytosol] + Mg [extracellular space] -> ADP [cytosol] + Phosphate [cytosol] + H+ [cytosol] + Mg [cytosol]
   MetaNetX MNXR101505

8. Mercury (Hg+2) ABC transporter (periplasm)
   H2O [cytosol] + ATP [cytosol] + Hg2+ [cytosol] -> ADP [cytosol] + Phosphate [cytosol] + H+ [cytosol] + Hg2+ [extracellular space]
   Genes: gene-HLX51_05100 and gene-HLX51_12740 and gene-HLX51_04820 and gene-HLX51_13330 and gene-HLX51_08935
   MetaNetX MNXR100623

9. enterobactin Fe(III) binding (spontaneous)
   Enterobactin + fe3 -> Fe-enterochlin  (extracellular space)
   MetaNetX MNXR135812